# Cardiolipin Biosynthesis CL(16:1(9Z)/14:0/22:5(4Z,7Z,10Z,13Z,16Z)/22:5(7Z,10Z,13Z,16Z,19Z)) (SMP0283828)

Organism: Mus musculus
Category: Metabolite Pathway / Metabolic

## Summary
Cardiolipin (CL) is an important component of the inner mitochondrial membrane where it constitutes about 20% of the total lipid composition. It is essential for the optimal function of numerous enzymes that are involved in mitochondrial energy metabolism (Wikipedia). Cardiolipin biosynthesis occurs mainly in the mitochondria, but there also exists an alternative synthesis route for CDP-diacylglycerol that takes place in the endoplasmic reticulum. This second route may supplement this pathway. All membrane-localized enzymes are coloured dark green in the image. First, dihydroxyacetone phosphate (or glycerone phosphate) from glycolysis is used by the cytosolic enzyme glycerol-3-phosphate dehydrogenase [NAD(+)] to synthesize sn-glycerol 3-phosphate. Second, the mitochondrial outer membrane enzyme glycerol-3-phosphate acyltransferase esterifies an acyl-group to the sn-1 position of sn-glycerol 3-phosphate to form 1-acyl-sn-glycerol 3-phosphate (lysophosphatidic acid or LPA). Third, the enzyme 1-acyl-sn-glycerol-3-phosphate acyltransferase converts LPA into phosphatidic acid (PA or 1,2-diacyl-sn-glycerol 3-phosphate) by esterifying an acyl-group to the sn-2 position of the glycerol backbone. PA is then transferred to the inner mitochondrial membrane to continue cardiolipin synthesis. Fourth, magnesium-dependent phosphatidate cytidylyltransferase catalyzes the conversion of PA into CDP-diacylglycerol. Fifth, CDP-diacylglycerol--glycerol-3-phosphate 3-phosphatidyltransferase synthesizes phosphatidylglycerophosphate (PGP). Sixth, phosphatidylglycerophosphatase and protein-tyrosine phosphatase dephosphorylates PGP to form phosphatidylglycerol (PG). Last, cardiolipin synthase catalyzes the synthesis of cardiolipin by transferring a phosphatidyl group from a second CDP-diacylglycerol to PG. It requires a divalent metal cation cofactor.

## References
PMID 3027100, PMID 3755721, PMID 3015943, PMID 1721057, PMID 16682971, PMID 16141072